AGORA2 Pseudomonas aeruginosa PAK: Pentose and glucuronate interconversions
Organism: Pseudomonas aeruginosa PAK
11 reactions and 19 genes.
Reactions are grouped by the subsystem they have in other AGORA2 strains.

- 2,5-Dioxopentanoate + H2O + NADP+ <-> 2-Oxoglutarate + 2 H+ + NADPH in the cytoplasm. 2,5-dioxopentanoate:NADP+ 5-oxidoreductase (EC 1.2.1.3, 1.2.1.26), encoded by Y880_RS03165.
- D-ribulose 5-phosphate(2-) <-> D-Arabinose 5-phosphate in the cytoplasm. arabinose-5-phosphate isomerase (EC 5.3.1.13), encoded by Y880_RS20590.
- L-arabinose <-> L-Ribulose in the cytoplasm. L-arabinose isomerase (EC 5.3.1.4), encoded by Y880_RS15875 or Y880_RS09790 or Y880_RS15665 or Y880_RS25935 or Y880_RS08495.
- D-ribose <-> D-ribulose in the cytoplasm. D ribose aldose ketose isomerase, encoded by Y880_RS13590.
- D-gluconate + NAD+ <-> 5-Dehydro-D-gluconate + H+ + NADH in the cytoplasm. D-Gluconate:NAD+ 5-oxidoreductase, encoded by Y880_RS08340.
- gamma-D-Galactonolactone + H2O <-> D-Galactonate + H+ in the cytoplasm. D-Galactono-1,4-lactone hydroxyacylhydrolase, encoded by WP_003105972.1.
- ATP + D-ribulose 5-phosphate(2-) <-> ADP + H+ + D-Ribulose 1,5-bisphosphate in the cytoplasm. ATP:D-ribulose-5-phosphate 1-phosphotransferase (EC 2.7.1.19), encoded by Y880_RS06940.
- L-Ribulose 5-phosphate <-> L-Xylulose 5-phosphate in the cytoplasm. L-ribulose-5-phosphate 3-epimerase, encoded by 1009714.6.841_38.peg.
- L-Xylulose 1-phosphate -> Dihydroxyacetone phosphate + glycolaldehyde in the cytoplasm. Rhamnulose-1-phosphate aldolase (xylulose-1-phosphate) (EC 4.1.2.19), encoded by Y880_RS16215.
- H2O + 2 NAD+ + UDPglucose <-> 3 H+ + 2 NADH + UDP-D-glucuronate in the cytoplasm. UDPglucoseNAD+ oxidoreductase (EC 1.1.1.22), encoded by Y880_RS07270 or WP_016253509.1 or Y880_RS13800 or Y880_RS15915.
- aldehydo-D-xylose <-> D-xylulose in the cytoplasm. xylose isomerase (EC 5.3.1.5), encoded by Y880_RS22140 or WP_003100194.1.